One subsystem of AGORA2 Salmonella enterica subsp enterica serovar Typhimurium str STm12, a genome-scale metabolic model of Salmonella enterica subsp enterica serovar Typhimurium str STm12, version 2.01: 32 reactions and 50 genes.

1. 5-dehydro-D-gluconate reductase, EC 1.1.1.69
   5-Dehydro-D-gluconate + H+ + NADPH ⇌ D-gluconate + NADP+  (cytosol)
   Genes: B580_RS37240 or WP_000998688.1

2. D-Glucono-1,5-lactone lactonohydrolase, EC 3.1.1.17
   Gluconolactone + H2O ⇌ D-gluconate + H+  (cytosol)
   Genes: WP_000210995.1

3. Gluconate dehydratase, EC 4.2.1.39
   D-gluconate → 2-Dehydro-3-deoxy-D-gluconate + H2O  (cytosol)
   Genes: WP_001273723.1 or B580_RS45005

4. gluconokinase, EC 2.7.1.12
   ATP + D-gluconate → 6-Phospho-D-gluconate + ADP + H+  (cytosol)
   Genes: (WP_000108342.1 or B580_RS37230 or B580_RS44265) or (WP_000108342.1 or B580_RS37230 or B580_RS44265)

5. 6-phosphogluconate dehydratase, EC 4.2.1.12
   6-Phospho-D-gluconate → 2-Dehydro-3-deoxy-D-gluconate 6-phosphate + H2O  (cytosol)
   Genes: 1218152.3.1942_2.peg

6. 2-dehydro-3-deoxy-phosphogluconate aldolase, EC 4.1.2.14
   2-Dehydro-3-deoxy-D-gluconate 6-phosphate → Glyceraldehyde 3-phosphate + Pyruvate  (cytosol)

7. Transaldolase, EC 2.2.1.2
   Glyceraldehyde 3-phosphate + Sedoheptulose 7-phosphate ⇌ D-Erythrose 4-phosphate + D-Fructose 6-phosphate  (cytosol)
   Genes: 1218152.3.2607_41.peg or 1218152.3.9_41.peg

8. Sedoheptulose 1,7-bisphosphate D-glyceraldehyde-3-phosphate-lyase, EC 4.1.2.13
   Sedoheptulose 1,7-bisphosphate ⇌ Dihydroxyacetone phosphate + D-Erythrose 4-phosphate  (cytosol)
   Genes: B580_RS35205 or B580_RS31190

9. Transketolase, EC 2.2.1.1
   D-Erythrose 4-phosphate + D-xylulose 5-phosphate(2-) ⇌ D-Fructose 6-phosphate + Glyceraldehyde 3-phosphate  (cytosol)
   Genes: 1218152.3.2471_43.peg or 1218152.3.2472_44.peg or 1218152.3.2608_42.peg or 1218152.3.3176_42.peg

10. D-xylulose-5-phosphate:thiamin diphosphate glycolaldehydetransferase
   H+ + Thiamine diphosphate + D-xylulose 5-phosphate(2-) ⇌ alpha,beta-Dihydroxyethyl-ThDP + Glyceraldehyde 3-phosphate  (cytosol)
   Genes: WP_000006777.1

11. Transketolase, EC 2.2.1.1
   alpha-D-Ribose 5-phosphate + D-xylulose 5-phosphate(2-) ⇌ Glyceraldehyde 3-phosphate + Sedoheptulose 7-phosphate  (cytosol)
   Genes: 1218152.3.2471_43.peg or 1218152.3.2472_44.peg or 1218152.3.2608_42.peg or 1218152.3.3176_42.peg

12. ATPSedoheptulose 7-phosphate 1-phosphotransferase, EC 2.7.1.11
   ATP + Sedoheptulose 7-phosphate → ADP + H+ + Sedoheptulose 1,7-bisphosphate  (cytosol)
   Genes: B580_RS47420

13. Phosphogluconate Dehydrogenase, EC 1.1.1.351, 1.1.1.44
   6-Phospho-D-gluconate + NADP+ → CO2 + NADPH + D-ribulose 5-phosphate(2-)  (cytosol)
   Genes: 1218152.3.2201_18.peg

14. Ribulose 5-Phosphate 3-Epimerase, EC 5.1.3.1
   D-ribulose 5-phosphate(2-) ⇌ D-xylulose 5-phosphate(2-)  (cytosol)
   Genes: (B580_RS43985 or WP_000816284.1 or WP_000600616.1 or B580_RS47335) or (WP_001519907.1 or B580_RS31405)

15. Ribose-5-Phosphate Isomerase, EC 5.3.1.6
   alpha-D-Ribose 5-phosphate ⇌ D-ribulose 5-phosphate(2-)  (cytosol)

16. Deoxyribokinase, EC 2.7.1.15
   ATP + 2-deoxy-D-ribose → 2-deoxy-D-ribose 5-phosphate(2-) + ADP + H+  (cytosol)
   Genes: WP_000350272.1 or B580_RS45465 or WP_000844728.1 or B580_RS49420 or WP_001520529.1

17. Deoxyribose-Phosphate Aldolase, EC 4.1.2.4
   2-deoxy-D-ribose 5-phosphate(2-) → Acetaldehyde + Glyceraldehyde 3-phosphate  (cytosol)

18. 2-Deoxy-D-Ribose 1-Phosphate 1, 5-Phosphomutase Ec:5.4.2.7
   2-Deoxy-D-ribose 1-phosphate ⇌ 2-deoxy-D-ribose 5-phosphate(2-)  (cytosol)
   Genes: (B580_RS36815 or WP_000816454.1) or B580_RS37940

19. glucose 6-phosphate dehydrogenase
   D-Glucose 6-phosphate + NADP+ → 6-phospho-D-glucono-1,5-lactone + H+ + NADPH  (cytosol)
   Genes: B580_RS48570 or (WP_000240837.1 or WP_000301711.1)

20. 6-Phosphogluconolactonase, EC 3.1.1.31
   6-phospho-D-glucono-1,5-lactone + H2O → 6-Phospho-D-gluconate + H+  (cytosol)
   Genes: 1218152.3.828_32.peg

21. Glucose dehydrogenase (ubiquinone-8 as acceptor), periplasmatic
   D-glucose [periplasm] + H2O [periplasm] + Ubiquinone-8 [cytosol] → D-gluconate [periplasm] + H+ [periplasm] + Ubiquinol-8 [cytosol]

22. beta-D-Glucose:quinone 1-oxoreductase (menaquinone)
   beta D-glucose + Menaquinone 8 ⇌ Gluconolactone + Menaquinol 8  (cytosol)
   Genes: 1218152.3.911_17.peg

23. beta-D-Glucose:quinone 1-oxoreductase (ubiquinone), irreversible
   beta D-glucose + Ubiquinone-8 → Gluconolactone + Ubiquinol-8  (cytosol)
   Genes: 1218152.3.911_17.peg

24. ATP:Sedoheptulose 1-Phosphotransferase, EC 2.7.1.3
   Sedoheptulose + ATP ⇌ Sedoheptulose 1-phosphate + ADP + H+  (cytosol)
   Genes: B580_RS38480

25. L-idonate 5-dehydrogenase, EC 1.1.1.264
   5-Dehydro-D-gluconate + H+ + NADH ⇌ L-Idonate + NAD+  (cytosol)
   Genes: (WP_000453340.1 or B580_RS37235) or (B580_RS37235 or WP_000453340.1)

26. L-indonate 5-dehydrogenase (NADP), EC 1.1.1.264
   5-Dehydro-D-gluconate + H+ + NADPH → L-Idonate + NADP+  (cytosol)
   Genes: (WP_000453340.1 or B580_RS37235) or (WP_000453340.1 or B580_RS37235)

27. Phosphopentomutase, EC 5.4.2.-, 5.4.2.2, 5.4.2.7
   alpha-D-Ribose 1-phosphate ⇌ alpha-D-Ribose 5-phosphate  (cytosol)
   Genes: (B580_RS36815 or WP_000816454.1) or B580_RS37940

28. Phosphoribosylpyrophosphate Synthetase, EC 2.7.6.1
   ATP + alpha-D-Ribose 5-phosphate ⇌ AMP + H+ + 5-Phospho-alpha-D-ribose 1-diphosphate  (cytosol)
   Genes: (B580_RS39895 or WP_001518537.1) or WP_000226838.1

29. Ribokinase, EC 2.7.1.15
   ATP + D-ribose → ADP + H+ + alpha-D-Ribose 5-phosphate  (cytosol)
   Genes: WP_001520529.1 or B580_RS49420 or WP_000350272.1 or WP_000844728.1 or B580_RS45465

30. D-Ribulokinase, EC 2.7.1.47
   ATP + D-ribulose → ADP + H+ + D-ribulose 5-phosphate(2-)  (cytosol)
   Genes: (WP_000951812.1 or B580_RS41745) or (B580_RS31160 or WP_001182156.1)

31. L-ribulokinase (L-ribulose), EC 2.7.1.16
   ATP + L-Ribulose → ADP + H+ + L-Ribulose 5-phosphate  (cytosol)
   Genes: WP_000951812.1 or B580_RS41745

32. Xylulokinase, EC 2.7.1.17
   ATP + D-xylulose → ADP + H+ + D-xylulose 5-phosphate(2-)  (cytosol)
   Genes: B580_RS44820

Genes: B580_RS37240, WP_000998688.1, WP_000350272.1, B580_RS45465, WP_000844728.1, B580_RS49420, WP_001520529.1, 1218152.3.1942_2.peg, B580_RS35205, B580_RS31190, WP_000210995.1, B580_RS48570, WP_000240837.1, WP_000301711.1, WP_001273723.1, B580_RS45005, 1218152.3.2201_18.peg, WP_000108342.1, B580_RS37230, B580_RS44265, 1218152.3.911_17.peg, B580_RS38480, WP_000453340.1, B580_RS37235, B580_RS47420, 1218152.3.828_32.peg, B580_RS36815, WP_000816454.1, B580_RS37940, B580_RS39895, WP_001518537.1, WP_000226838.1, WP_000951812.1, B580_RS41745, B580_RS31160, WP_001182156.1, B580_RS43985, WP_000816284.1, WP_000600616.1, B580_RS47335, WP_001519907.1, B580_RS31405, 1218152.3.2607_41.peg, 1218152.3.9_41.peg, WP_000006777.1, 1218152.3.2471_43.peg, 1218152.3.2472_44.peg, 1218152.3.2608_42.peg, 1218152.3.3176_42.peg, B580_RS44820

Subsystem: Pentose phosphate pathway